A KEGG organism pathway
Organism: Janthinobacterium sp. LM6 (Prokaryotes > Bacteria > Betaproteobacteria > Janthinobacterium)
The steps and any description are KEGG's general ones. This genome's genes are matched to them by orthology.

Reaction sequence 1:
Step 1: Pyruvate + Thiamin diphosphate => 2-(alpha-Hydroxyethyl)thiamine diphosphate. Pyruvate + Thiamin diphosphate <=> 2-(alpha-Hydroxyethyl)thiamine diphosphate + CO2 (R00014, EC 1.2.4.1). Catalysed by pyruvate dehydrogenase E1 component: BZG29_23570.
Step 2: 2-(alpha-Hydroxyethyl)thiamine diphosphate + Enzyme N6-(lipoyl)lysine <=> [Dihydrolipoyllysine-residue acetyltransferase] S-acetyldihydrolipoyllysine + Thiamin diphosphate (R03270, EC 1.2.4.1). Catalysed by pyruvate dehydrogenase E1 component: BZG29_23570.
Step 3: [Dihydrolipoyllysine-residue acetyltransferase] S-acetyldihydrolipoyllysine => Acetyl-CoA + Enzyme N6-(dihydrolipoyl)lysine. Acetyl-CoA + Enzyme N6-(dihydrolipoyl)lysine <=> CoA + [Dihydrolipoyllysine-residue acetyltransferase] S-acetyldihydrolipoyllysine (R02569, EC 2.3.1.12). Catalysed by pyruvate dehydrogenase E2 component (dihydrolipoyllysine-residue acetyltransferase): BZG29_23565.
  Alternative to steps 1-3: Pyruvate => Acetyl-CoA. Pyruvate + CoA + NAD+ <=> Acetyl-CoA + CO2 + NADH + H+ (R00209, EC 1.2.1.104). Catalysed by pyruvate dehydrogenase E1 component: BZG29_23570; dihydrolipoyl dehydrogenase: BZG29_00465, BZG29_23560, BZG29_21365; pyruvate dehydrogenase E2 component (dihydrolipoyllysine-residue acetyltransferase): BZG29_23565.
Step 4: Enzyme N6-(dihydrolipoyl)lysine <=> Enzyme N6-(lipoyl)lysine. Enzyme N6-(dihydrolipoyl)lysine + NAD+ <=> Enzyme N6-(lipoyl)lysine + NADH + H+ (R07618, EC 1.8.1.4). Catalysed by dihydrolipoyl dehydrogenase: BZG29_00465, BZG29_23560, BZG29_21365.

Reaction sequence 2:
Step 1: Octanoyl-[acp] => [Lipoyl-carrier protein E2]-N6-octanoyl-L-lysine. Octanoyl-[acp] + Lipoyl-carrier protein E2 <=> [Lipoyl-carrier protein E2]-N6-octanoyl-L-lysine + Acyl-carrier protein (R12427, EC 2.3.1.181). Catalysed by lipoyl(octanoyl) transferase: BZG29_01090.
Step 2: [Lipoyl-carrier protein E2]-N6-octanoyl-L-lysine => Enzyme N6-(dihydrolipoyl)lysine. [Lipoyl-carrier protein E2]-N6-octanoyl-L-lysine + [Fe-S] cluster scaffold protein carrying a [4Fe-4S]2+ cluster + 2 S-Adenosyl-L-methionine + 2 Reduced [2Fe-2S] ferredoxin + 8 H+ <=> Enzyme N6-(dihydrolipoyl)lysine + [Fe-S] cluster scaffold protein + 2 Hydrogen sulfide + 4 Fe2+ + 2 L-Methionine + 2 5'-Deoxyadenosine + 2 Oxidized [2Fe-2S] ferredoxin (R12423, EC 2.8.1.8). Catalysed by lipoyl synthase: BZG29_01085.
Step 3: From the substrate of step 1: Octanoyl-[acp] => [Glycine cleavage system H]-N6-octanoyl-L-lysine. Octanoyl-[acp] + Glycine cleavage system H <=> [Glycine cleavage system H]-N6-octanoyl-L-lysine + Acyl-carrier protein (R12428, EC 2.3.1.181). Catalysed by lipoyl(octanoyl) transferase: BZG29_01090.
Step 4: [Glycine cleavage system H]-N6-octanoyl-L-lysine => Dihydrolipoylprotein. [Glycine cleavage system H]-N6-octanoyl-L-lysine + [Fe-S] cluster scaffold protein carrying a [4Fe-4S]2+ cluster + 2 S-Adenosyl-L-methionine + 2 Reduced [2Fe-2S] ferredoxin + 8 H+ <=> Dihydrolipoylprotein + [Fe-S] cluster scaffold protein + 2 Hydrogen sulfide + 4 Fe2+ + 2 L-Methionine + 2 5'-Deoxyadenosine + 2 Oxidized [2Fe-2S] ferredoxin (R12424, EC 2.8.1.8). Catalysed by lipoyl synthase: BZG29_01085.

Reaction sequence 3:
Step 1: Glycine + Lipoylprotein <=> [Protein]-S8-aminomethyldihydrolipoyllysine + CO2 (R03425, EC 1.4.4.2). Catalysed by glycine cleavage system P protein (glycine dehydrogenase): BZG29_13080.
Step 2: [Protein]-S8-aminomethyldihydrolipoyllysine + Tetrahydrofolate <=> Dihydrolipoylprotein + 5,10-Methylenetetrahydrofolate + Ammonia (R04125, EC 2.1.2.10). Catalysed by glycine cleavage system T protein (aminomethyltransferase): BZG29_13090.
Step 3: Dihydrolipoylprotein <=> Lipoylprotein. Dihydrolipoylprotein + NAD+ <=> Lipoylprotein + NADH + H+ (R03815, EC 1.8.1.4). Catalysed by dihydrolipoyl dehydrogenase: BZG29_00465, BZG29_23560, BZG29_21365.
Step 4: From the substrate of step 2: Glycine + Tetrahydrofolate => Ammonia + 5,10-Methylenetetrahydrofolate. Glycine + Tetrahydrofolate + NAD+ <=> 5,10-Methylenetetrahydrofolate + Ammonia + CO2 + NADH + H+ (R01221, EC 1.4.1.27). Catalysed by glycine cleavage system P protein (glycine dehydrogenase): BZG29_13080; dihydrolipoyl dehydrogenase: BZG29_00465, BZG29_23560, BZG29_21365; glycine cleavage system T protein (aminomethyltransferase): BZG29_13090; glycine cleavage system H protein: BZG29_13085.

Further reactions:
  2-Oxoglutarate + Thiamin diphosphate => 3-Carboxy-1-hydroxypropyl-ThPP. 2-Oxoglutarate + Thiamin diphosphate <=> 3-Carboxy-1-hydroxypropyl-ThPP + CO2 (R00621, EC 1.2.4.2). Catalysed by 2-oxoglutarate dehydrogenase E1 component: BZG29_21380.
  3-Carboxy-1-hydroxypropyl-ThPP + Enzyme N6-(lipoyl)lysine <=> [Dihydrolipoyllysine-residue succinyltransferase] S-succinyldihydrolipoyllysine + Thiamin diphosphate (R03316, EC 1.2.4.2). Catalysed by 2-oxoglutarate dehydrogenase E1 component: BZG29_21380.
  [Dihydrolipoyllysine-residue succinyltransferase] S-glutaryldihydrolipoyllysine => Enzyme N6-(dihydrolipoyl)lysine + Glutaryl-CoA. Glutaryl-CoA + Enzyme N6-(dihydrolipoyl)lysine <=> CoA + [Dihydrolipoyllysine-residue succinyltransferase] S-glutaryldihydrolipoyllysine (R02571, EC 2.3.1.61). Catalysed by 2-oxoglutarate dehydrogenase E2 component (dihydrolipoamide succinyltransferase): BZG29_21375.
  [Dihydrolipoyllysine-residue succinyltransferase] S-succinyldihydrolipoyllysine => Succinyl-CoA + Enzyme N6-(dihydrolipoyl)lysine. Succinyl-CoA + Enzyme N6-(dihydrolipoyl)lysine <=> CoA + [Dihydrolipoyllysine-residue succinyltransferase] S-succinyldihydrolipoyllysine (R02570, EC 2.3.1.61). Catalysed by 2-oxoglutarate dehydrogenase E2 component (dihydrolipoamide succinyltransferase): BZG29_21375.

This pathway is Lipoic acid metabolism - Janthinobacterium sp. LM6.
KEGG pathway jal00785
Class: Metabolism > Metabolism of cofactors and vitamins

Modules complete in this genome:
  Glycine cleavage system (M00621)
  Pyruvate oxidation, pyruvate => acetyl-CoA (M00307)
  Lipoic acid biosynthesis, plants and bacteria, octanoyl-ACP => dihydrolipoyl-E2/H (M00881)
